One subsystem of GCA_029023865.1 (dienerlab/2026_strain_course), a genome-scale metabolic model of an organism or community that the file does not name: 15 reactions and 4 genes.

1. quinone reductase, EC 7.1.1.2
   H+ + NADH + Menaquinone 7 => NAD + mql7  (cytosol)
   Genes: CP118969_1_344

2. NADH:ubiquinone oxidoreductase, EC 7.1.1.2
   H+ + NADH + Q => NAD + QH2  (cytosol)
   Genes: CP118969_1_1707 or CP118969_1_344

3. NADH dehydrogenase (ubiquinone-8 & 3 protons) (periplasm), EC 7.1.1.2
   5 H+ [cytosol] + NADH [cytosol] + Ubiquinone-8 [cytosol] <=> NAD [cytosol] + 4 H+ [extracellular space] + Ubiquinol-8 [cytosol]
   Genes: CP118969_1_344

4. dihydronicotinamide adenine dinucleotide-coenzyme Q reductase, EC 7.1.1.2
   H+ + NADH + Ubiquinone-8 => NAD + Ubiquinol-8  (cytosol)
   Genes: CP118969_1_344

5. Complex I dehydrogenase, EC 7.1.1.2
   H+ + NADH + Ubiquinone-6 => NAD + Ubiquinol-6  (cytosol)
   Genes: CP118969_1_344

6. ubiquinol oxidase, EC 7.1.1.7
   4 H+ [cytosol] + O2 [cytosol] + 2 Ubiquinol-8 [cytosol] => 2 H2O [cytosol] + 4 H+ [extracellular space] + 2 Ubiquinone-8 [cytosol]
   Genes: CP118969_1_1822 and CP118969_1_1823

7. NADH dehydrogenase (menaquinone-7 & 4 protons), EC 7.1.1.2
   5 H+ [cytosol] + NADH [cytosol] + Menaquinone 7 [cytosol] => NAD [cytosol] + 4 H+ [extracellular space] + mql7 [cytosol]
   Genes: CP118969_1_344

8. NADH dehydrogenase (methylmenaquinone7 & no proton), EC 7.1.1.2
   H+ + NADH + methylmenaquinone 7 => NAD + methymenaquinol 7  (cytosol)
   Genes: CP118969_1_344

9. NADH dehydrogenase (methylmenaquinone-7 & 4 protons), EC 7.1.1.2
   5 H+ [cytosol] + NADH [cytosol] + methylmenaquinone 7 [cytosol] <=> NAD [cytosol] + 4 H+ [extracellular space] + methymenaquinol 7 [cytosol]
   Genes: CP118969_1_344

10. NADH dehydrogenase (menaquinone-8 & 0 protons), EC 7.1.1.2
   H+ + NADH + Menaquinone 8 => NAD + Menaquinol 8  (cytosol)
   Genes: CP118969_1_344

11. NADH dehydrogenase (menaquinone-8 & 3 protons) (periplasm), EC 7.1.1.2
   NAD [cytosol] + 3 H+ [extracellular space] + Menaquinol 8 [cytosol] => 4 H+ [cytosol] + NADH [cytosol] + Menaquinone 8 [cytosol]
   Genes: CP118969_1_344

12. NADH dehydrogenase (menaquinone-8 & 2 protons), EC 7.1.1.2
   3 H+ [cytosol] + NADH [cytosol] + Menaquinone 8 [cytosol] => NAD [cytosol] + 2 H+ [extracellular space] + Menaquinol 8 [cytosol]
   Genes: CP118969_1_344

13. NADH dehydrogenase (demethylmenaquinone-8 & 3 protons) (periplasm), EC 7.1.1.2
   NAD [cytosol] + 3 H+ [extracellular space] + 2-Demethylmenaquinol 8 [cytosol] => 4 H+ [cytosol] + NADH [cytosol] + 2-Demethylmenaquinone 8 [cytosol]
   Genes: CP118969_1_344

14. quinone reductase, EC 7.1.1.2
   H+ + NADH + 2-Demethylmenaquinone 8 => NAD + 2-Demethylmenaquinol 8  (cytosol)
   Genes: CP118969_1_344

15. NADH dehydrogenase (demethylmenaquinone-8 & 2.8 protons), EC 7.1.1.2
   3.8 H+ [cytosol] + NADH [cytosol] + 2-Demethylmenaquinone 8 [cytosol] => NAD [cytosol] + 2.8 H+ [extracellular space] + 2-Demethylmenaquinol 8 [cytosol]
   Genes: CP118969_1_344

Subsystem: NADH to cytochrome bd oxidase electron transfer I